A KEGG organism pathway
Organism: Corynebacterium vitaeruminis (Prokaryotes > Bacteria > Actinomycetota > Corynebacterium) (part 2 of 2)
The steps and any description are KEGG's general ones. This genome's genes are matched to them by orthology.

## Further reactions
Acetyl-CoA <=> Malonyl-CoA. ATP + Acetyl-CoA + HCO3- <=> ADP + Orthophosphate + Malonyl-CoA (R00742, EC 6.4.1.2). Catalysed by acetyl-CoA/propionyl-CoA/long-chain acyl-CoA carboxylase, biotin carboxylase, biotin carboxyl carrier protein: B843_02895.
Acetate <=> Acetyl-CoA. ATP + Acetate + CoA <=> AMP + Diphosphate + Acetyl-CoA (R00235, EC 6.2.1.1). Catalysed by acetyl-CoA synthetase: B843_04810.
Acetaldehyde <=> Acetate. Acetaldehyde + NADP+ + H2O <=> Acetate + NADPH + H+ (R00711, EC 1.2.1.-). Catalysed by aldehyde dehydrogenase: B843_11720.
Malonyl-CoA <=> Dodecanoyl-[acyl-carrier protein]. Malonyl-CoA + Acetyl-CoA <=> Dodecanoyl-[acyl-carrier protein] (R11671). Catalysed by 3-oxoacyl-[acyl-carrier protein] reductase: fabG (B843_03880).
Pyruvate <=> Phosphoenolpyruvate. ATP + Pyruvate <=> ADP + Phosphoenolpyruvate (R00200, EC 2.7.1.40). Catalysed by pyruvate kinase: B843_08695, B843_12280.
Pyruvate <=> Acetyl-CoA. Pyruvate + CoA + NAD+ <=> Acetyl-CoA + CO2 + NADH + H+ (R00209, EC 1.2.1.104). Catalysed by pyruvate dehydrogenase E1 component: aceE (B843_09375); dihydrolipoyl dehydrogenase: B843_01730; pyruvate dehydrogenase E2 component (dihydrolipoyllysine-residue acetyltransferase): aceF (B843_09165).
Oxaloacetate <=> Phosphoenolpyruvate. GTP + Oxaloacetate <=> GDP + Phosphoenolpyruvate + CO2 (R00431, EC 4.1.1.32). Catalysed by phosphoenolpyruvate carboxykinase (GTP): B843_11970.
Oxaloacetate <=> Phosphoenolpyruvate. ITP + Oxaloacetate <=> IDP + Phosphoenolpyruvate + CO2 (R00726, EC 4.1.1.32). Catalysed by phosphoenolpyruvate carboxykinase (GTP): B843_11970.
L-Tyrosine <=> 3-(4-Hydroxyphenyl)pyruvate. L-Tyrosine + 2-Oxoglutarate <=> 3-(4-Hydroxyphenyl)pyruvate + L-Glutamate (R00734, EC 2.6.1.9). Catalysed by histidinol-phosphate aminotransferase: B843_00830, B843_08755, B843_09335.
Isopentenyl diphosphate + Geranyl diphosphate <=> 2-cis,6-trans-Farnesyl diphosphate. Geranyl diphosphate + Isopentenyl diphosphate <=> 2-cis,6-trans-Farnesyl diphosphate + Diphosphate (R08528, EC 2.5.1.68). Catalysed by short-chain Z-isoprenyl diphosphate synthase: B843_04985.
Dimethylallyl diphosphate <=> tRNA containing 6-isopentenyladenosine. Dimethylallyl diphosphate + tRNA adenine <=> Diphosphate + tRNA containing 6-isopentenyladenosine (R01122, EC 2.5.1.75). Catalysed by tRNA dimethylallyltransferase: miaA (B843_08065).
Dimethylallyl diphosphate <=> 1-Hydroxy-2-methyl-2-butenyl 4-diphosphate. Dimethylallyl diphosphate + 2 Oxidized ferredoxin + H2O <=> 1-Hydroxy-2-methyl-2-butenyl 4-diphosphate + 2 Reduced ferredoxin + 2 H+ (R08210, EC 1.17.7.4). Catalysed by 4-hydroxy-3-methylbut-2-en-1-yl diphosphate reductase: ispH.
(S)-2-Acetolactate <=> (R)-Acetoin. (S)-2-Acetolactate <=> (R)-Acetoin + CO2 (R02948, EC 4.1.1.5). Catalysed by acetolactate decarboxylase: B843_05360.
L-Valine <=> 3-Methyl-2-oxobutanoic acid. L-Valine + Pyruvate <=> 3-Methyl-2-oxobutanoic acid + L-Alanine (R01215, EC 2.6.1.66). Catalysed by alanine-synthesizing transaminase: B843_11885.
2-Oxoglutarate <=> Succinyl-CoA. 2-Oxoglutarate + CoA + NAD+ <=> Succinyl-CoA + CO2 + NADH + H+ (R08549, EC 1.2.1.105). Catalysed by dihydrolipoyl dehydrogenase: B843_01730; multifunctional 2-oxoglutarate metabolism enzyme: kgd (B843_05430).
L-Glutamate <=> 2-Oxoglutarate. 2 L-Glutamate + NADP+ <=> L-Glutamine + 2-Oxoglutarate + NADPH + H+ (R00114, EC 1.4.1.13). Catalysed by glutamate synthase (NADPH) large chain: B843_09220; glutamate synthase (NADPH) small chain: gltD (B843_09225).
L-Glutamate <=> L-Glutamyl 5-phosphate. ATP + L-Glutamate <=> ADP + L-Glutamyl 5-phosphate (R00239, EC 2.7.2.11). Catalysed by glutamate 5-kinase: B843_09830.
L-Glutamate <=> N-Acetyl-L-glutamate. Acetyl-CoA + L-Glutamate <=> CoA + N-Acetyl-L-glutamate (R00259, EC 2.3.1.1). Catalysed by glutamate N-acetyltransferase / amino-acid N-acetyltransferase: argJ (B843_06585); N-acetylglutamate synthase: B843_11385.
N-Acetyl-L-glutamate <=> N-Acetyl-L-glutamate 5-phosphate. ATP + N-Acetyl-L-glutamate <=> ADP + N-Acetyl-L-glutamate 5-phosphate (R02649, EC 2.7.2.8). Catalysed by acetylglutamate kinase: B843_06590.
Uroporphyrinogen I <=> Coproporphyrinogen I. Uroporphyrinogen I <=> Coproporphyrinogen I + 4 CO2 (R04972, EC 4.1.1.37). Catalysed by uroporphyrinogen decarboxylase: hemE.
Coproporphyrinogen III <=> Coproporphyrin III. Coproporphyrinogen III + 3 Oxygen <=> Coproporphyrin III + 3 Hydrogen peroxide (R04178, EC 1.3.3.15). Catalysed by protoporphyrinogen/coproporphyrinogen III oxidase: B843_01910.
Protoporphyrin <=> Magnesium protoporphyrin. ATP + Protoporphyrin + Magnesium cation + H2O <=> ADP + Orthophosphate + Magnesium protoporphyrin + 2 H+ (R03877, EC 6.6.1.1). Catalysed by magnesium chelatase subunit I: B843_08320.
Heme <=> Heme O. Heme + H2O + trans,trans-Farnesyl diphosphate <=> Heme O + Diphosphate (R07411, EC 2.5.1.141). Catalysed by heme o synthase: B843_07370.
Heme O <=> Heme A. Heme O + H2O + 2 Acceptor <=> Heme A + 2 Reduced acceptor (R07412, EC 1.17.99.9). Catalysed by heme a synthase: B843_07365.
3-Phospho-D-glycerate <=> 3-Phospho-D-glyceroyl phosphate. ATP + 3-Phospho-D-glycerate <=> ADP + 3-Phospho-D-glyceroyl phosphate (R01512, EC 2.7.2.3). Catalysed by phosphoglycerate kinase: pgk (B843_07415).
3-Phospho-D-glycerate <=> 3-Phosphonooxypyruvate. 3-Phospho-D-glycerate + NAD+ <=> 3-Phosphonooxypyruvate + NADH + H+ (R01513, EC 1.1.1.95). Catalysed by D-3-phosphoglycerate dehydrogenase / 2-oxoglutarate reductase: B843_06140.
L-Serine <=> Pyruvate. L-Serine <=> Pyruvate + Ammonia (R00220, EC 4.3.1.17, 4.3.1.19). Catalysed by L-serine dehydratase: B843_07690; threonine dehydratase: B843_08825.
L-Serine <=> O-Phospho-L-serine. O-Phospho-L-serine + H2O <=> L-Serine + Orthophosphate (R00582, EC 3.1.3.3). Catalysed by phosphoserine phosphatase: B843_10590.
O-Phospho-L-serine <=> 3-Phosphonooxypyruvate. O-Phospho-L-serine + 2-Oxoglutarate <=> 3-Phosphonooxypyruvate + L-Glutamate (R04173, EC 2.6.1.52). Catalysed by phosphoserine aminotransferase: B843_04170.
L-Cystathionine <=> L-Homocysteine. L-Cystathionine + H2O <=> L-Homocysteine + Ammonia + Pyruvate (R01286, EC 4.4.1.13). Catalysed by cysteine-S-conjugate beta-lyase: B843_09625.
L-Homocysteine <=> L-Methionine. 5-Methyltetrahydrofolate + L-Homocysteine <=> Tetrahydrofolate + L-Methionine (R00946, EC 2.1.1.13). Catalysed by 5-methyltetrahydrofolate--homocysteine methyltransferase: B843_07125.
2-(2'-Methylthio)ethylmalic acid <=> 3-(2'-Methylthio)ethylmalic acid (R08620, EC 4.2.1.170). Catalysed by 3-isopropylmalate/(R)-2-methylmalate dehydratase large subunit: B843_06270.
2-Oxo-5-methylthiopentanoic acid <=> Homomethionine. 2-Oxo-5-methylthiopentanoic acid + L-Amino acid <=> Homomethionine + 2-Oxo acid (R08622, EC 2.6.1.-). Catalysed by branched-chain amino acid aminotransferase: B843_09155.
D-Glycerate <=> 2-Phospho-D-glycerate. D-Glycerate + ATP <=> 2-Phospho-D-glycerate + ADP (R08572, EC 2.7.1.165). Catalysed by glycerate 2-kinase: B843_08635.
2-Phospho-D-glycerate <=> Phosphoenolpyruvate. 2-Phospho-D-glycerate <=> Phosphoenolpyruvate + H2O (R00658, EC 4.2.1.11). Catalysed by enolase 1/2/3: eno (B843_04925).
2-Phospho-D-glycerate <=> 3-Phospho-D-glycerate (R01518, EC 5.4.2.11). Catalysed by 2,3-bisphosphoglycerate-dependent phosphoglycerate mutase: gpmA (B843_01815).
Ammonia <=> L-Glutamine. L-Glutamine + H2O <=> L-Glutamate + Ammonia (R00256, EC 6.3.5.5). Catalysed by carbamoyl-phosphate synthase large subunit: carB; carbamoyl-phosphate synthase small subunit: B843_07535.
L-Proline <=> (S)-1-Pyrroline-5-carboxylate. L-Proline + NAD+ <=> (S)-1-Pyrroline-5-carboxylate + NADH + H+ (R01248, EC 1.5.1.2). Catalysed by pyrroline-5-carboxylate reductase: B843_01845.
L-Proline <=> (S)-1-Pyrroline-5-carboxylate. L-Proline + NADP+ <=> (S)-1-Pyrroline-5-carboxylate + NADPH + H+ (R01251, EC 1.5.1.2). Catalysed by pyrroline-5-carboxylate reductase: B843_01845.
L-Proline <=> (S)-1-Pyrroline-5-carboxylate. L-Proline + Quinone <=> (S)-1-Pyrroline-5-carboxylate + Hydroquinone (R01253, EC 1.5.5.2). Catalysed by RHH-type transcriptional regulator, proline utilization regulon repressor / proline dehydrogenase / delta 1-pyrroline-5-carboxylate dehydrogenase: B843_08195.
ATP + Glycerol <=> ADP + sn-Glycerol 3-phosphate (R00847, EC 2.7.1.30). Catalysed by glycerol kinase: glpK (B843_12185).
Links sn-Glycerol 3-phosphate and Glycerol. sn-Glycerol 3-phosphate + H2O <=> Glycerol + Orthophosphate (R00841, EC 3.1.3.21). Catalysed by glycerol-1-phosphatase: B843_06655.
Links Triacylglycerol and 1,2-Diacyl-sn-glycerol. Triacylglycerol + H2O <=> 1,2-Diacyl-sn-glycerol + Fatty acid (R02250, EC 3.1.1.3). Catalysed by triacylglycerol lipase: B843_00485.
Phosphatidate <=> CDP-diacylglycerol. CTP + Phosphatidate <=> Diphosphate + CDP-diacylglycerol (R01799, EC 2.7.7.41). Catalysed by phosphatidate cytidylyltransferase: B843_08400.
Phosphatidate <=> 1-Acyl-sn-glycerol 3-phosphate. Phosphatidate + CoA <=> 1-Acyl-sn-glycerol 3-phosphate + Acyl-CoA (R02241, EC 2.3.1.51). Catalysed by 1-acyl-sn-glycerol-3-phosphate acyltransferase: B843_09070.
Phosphatidylcholine <=> 1,2-Diacyl-sn-glycerol. Phosphatidylcholine + H2O <=> 1,2-Diacyl-sn-glycerol + Choline phosphate (R01312, EC 3.1.4.3). Catalysed by phospholipase C: B843_09760.
Links Triacylglycerol and 1,2-Diacyl-sn-glycerol. Triacylglycerol + CoA <=> 1,2-Diacyl-sn-glycerol + Acyl-CoA (R02251, EC 2.3.1.20). Catalysed by diacylglycerol O-acyltransferase / trehalose O-mycolyltransferase / mycolyltransferase Ag85: B843_07160, B843_10900, B843_10905.
Phosphatidylethanolamine <=> 1,2-Diacyl-sn-glycerol. Phosphatidylethanolamine + H2O <=> 1,2-Diacyl-sn-glycerol + Ethanolamine phosphate (R02052, EC 3.1.4.3). Catalysed by phospholipase C: B843_09760.
ADP <=> ATP. ATP + NDP <=> ADP + Nucleoside triphosphate (R00331, EC 2.7.4.6). Catalysed by nucleoside-diphosphate kinase: ndk (B843_09880).
L-Glutamate 5-semialdehyde <=> L-Glutamyl 5-phosphate. L-Glutamate 5-semialdehyde + Orthophosphate + NADP+ <=> L-Glutamyl 5-phosphate + NADPH + H+ (R03313, EC 1.2.1.41). Catalysed by glutamate-5-semialdehyde dehydrogenase: proA (B843_09825).
N-Acetyl-L-glutamate 5-semialdehyde <=> N-Acetyl-L-glutamate 5-phosphate. N-Acetyl-L-glutamate 5-semialdehyde + Orthophosphate + NADP+ <=> N-Acetyl-L-glutamate 5-phosphate + NADPH + H+ (R03443, EC 1.2.1.38). Catalysed by N-acetyl-gamma-glutamyl-phosphate reductase: argC (B843_06580).
sn-Glycerol 3-phosphate <=> Glycerone phosphate. sn-Glycerol 3-phosphate + NAD+ <=> Glycerone phosphate + NADH + H+ (R00842, EC 1.1.1.94). Catalysed by glycerol-3-phosphate dehydrogenase (NAD(P)+): gpsA (B843_06290).
sn-Glycerol 3-phosphate <=> Glycerone phosphate. sn-Glycerol 3-phosphate + NADP+ <=> Glycerone phosphate + NADPH + H+ (R00844, EC 1.1.1.94). Catalysed by glycerol-3-phosphate dehydrogenase (NAD(P)+): gpsA.
D-Ribulose 5-phosphate <=> D-Xylulose 5-phosphate (R01529, EC 5.1.3.1). Catalysed by ribulose-phosphate 3-epimerase: B843_07470.
2-Polyprenyl-6-methoxy-1,4-benzoquinone <=> 2-Polyprenyl-3-methyl-6-methoxy-1,4-benzoquinone. 2-Polyprenyl-6-methoxy-1,4-benzoquinone + S-Adenosyl-L-methionine <=> 2-Polyprenyl-3-methyl-6-methoxy-1,4-benzoquinone + S-Adenosyl-L-homocysteine (R08774). Catalysed by demethylmenaquinone methyltransferase / 2-methoxy-6-polyprenyl-1,4-benzoquinol methylase: ubiE.
D-Fructose 6-phosphate <=> D-Fructose 1,6-bisphosphate. ATP + D-Fructose 6-phosphate <=> ADP + D-Fructose 1,6-bisphosphate (R00756, EC 2.7.1.11). Catalysed by ATP-dependent phosphofructokinase / diphosphate-dependent phosphofructokinase: B843_06020.
D-Fructose 1,6-bisphosphate <=> Glycerone phosphate + D-Glyceraldehyde 3-phosphate (R01068, EC 4.1.2.13). Catalysed by fructose-bisphosphate aldolase, class II: B843_11575.
D-Glyceraldehyde 3-phosphate <=> Glycerone phosphate (R01015, EC 5.3.1.1). Catalysed by triosephosphate isomerase (TIM): tpiA (B843_07410).
D-Glyceraldehyde 3-phosphate <=> 3-Phospho-D-glyceroyl phosphate. D-Glyceraldehyde 3-phosphate + Orthophosphate + NAD+ <=> 3-Phospho-D-glyceroyl phosphate + NADH + H+ (R01061, EC 1.2.1.12). Catalysed by glyceraldehyde 3-phosphate dehydrogenase (phosphorylating): B843_04755, B843_07420.
D-Glyceraldehyde 3-phosphate + D-Fructose 6-phosphate <=> D-Erythrose 4-phosphate + D-Xylulose 5-phosphate. D-Fructose 6-phosphate + D-Glyceraldehyde 3-phosphate <=> D-Erythrose 4-phosphate + D-Xylulose 5-phosphate (R01067, EC 2.2.1.1). Catalysed by transketolase: B843_07375.
D-Glyceraldehyde 3-phosphate + Sedoheptulose 7-phosphate <=> D-Xylulose 5-phosphate + D-Ribose 5-phosphate. Sedoheptulose 7-phosphate + D-Glyceraldehyde 3-phosphate <=> D-Ribose 5-phosphate + D-Xylulose 5-phosphate (R01641, EC 2.2.1.1). Catalysed by transketolase: B843_07375.
D-Ribose 5-phosphate <=> 5-Phospho-alpha-D-ribose 1-diphosphate. ATP + D-Ribose 5-phosphate <=> AMP + 5-Phospho-alpha-D-ribose 1-diphosphate (R01049, EC 2.7.6.1). Catalysed by ribose-phosphate pyrophosphokinase: B843_04890.
D-Ribose 5-phosphate <=> D-Ribulose 5-phosphate (R01056, EC 5.3.1.6). Catalysed by ribose 5-phosphate isomerase B: B843_10015.
D-Glyceraldehyde 3-phosphate + Sedoheptulose 7-phosphate <=> D-Erythrose 4-phosphate + D-Fructose 6-phosphate. Sedoheptulose 7-phosphate + D-Glyceraldehyde 3-phosphate <=> D-Erythrose 4-phosphate + D-Fructose 6-phosphate (R08575, EC 2.2.1.2). Catalysed by transaldolase: B843_07380.
D-Fructose 6-phosphate <=> D-Fructose 1,6-bisphosphate. D-Fructose 1,6-bisphosphate + H2O <=> D-Fructose 6-phosphate + Orthophosphate (R00762, EC 3.1.3.11). Catalysed by fructose-1,6-bisphosphatase II: glpX (B843_05075).
D-Fructose 6-phosphate <=> D-Fructose 1,6-bisphosphate. Diphosphate + D-Fructose 6-phosphate <=> Orthophosphate + D-Fructose 1,6-bisphosphate (R00764, EC 2.7.1.90). Catalysed by ATP-dependent phosphofructokinase / diphosphate-dependent phosphofructokinase: B843_06020.
2-Oxoadipate <=> Glutaryl-CoA. 2-Oxoadipate + CoA + NAD+ <=> Glutaryl-CoA + CO2 + NADH + H+ (R01933, EC 1.2.1.-). Catalysed by dihydrolipoyl dehydrogenase: B843_01730.
Glutaryl-CoA <=> Crotonoyl-CoA. Glutaryl-CoA + Electron-transferring flavoprotein <=> Crotonoyl-CoA + Reduced electron-transferring flavoprotein + CO2 (R02488, EC 1.3.8.6). Catalysed by glutaryl-CoA dehydrogenase: B843_01205, B843_04820.
Indole <=> L-Tryptophan. L-Serine + Indole <=> L-Tryptophan + H2O (R00674, EC 4.2.1.20). Catalysed by tryptophan synthase alpha chain: trpA; tryptophan synthase beta chain: B843_12805, B843_12830.
Propanoyl-CoA <=> (S)-Methylmalonyl-CoA. ATP + Propanoyl-CoA + HCO3- <=> ADP + Orthophosphate + (S)-Methylmalonyl-CoA (R01859, EC 6.4.1.3). Catalysed by acetyl-CoA/propionyl-CoA/long-chain acyl-CoA carboxylase, biotin carboxylase, biotin carboxyl carrier protein: B843_02895; propionyl-CoA/long-chain acyl-CoA carboxylase carboxyl transferase subunit: B843_02940, B843_02945; acyl-CoA carboxylase epsilon subunit: B843_02935.
Prephenate <=> 3-(4-Hydroxyphenyl)pyruvate. Prephenate + NAD+ <=> 3-(4-Hydroxyphenyl)pyruvate + CO2 + NADH + H+ (R01728, EC 1.3.1.12). Catalysed by prephenate dehydrogenase: B843_01225.
Isocitrate <=> Oxalosuccinate. Isocitrate + NADP+ <=> Oxalosuccinate + NADPH + H+ (R01899, EC 1.1.1.42). Catalysed by isocitrate dehydrogenase: B843_02805.
Oxalosuccinate <=> 2-Oxoglutarate. Oxalosuccinate <=> 2-Oxoglutarate + CO2 (R00268, EC 1.1.1.42). Catalysed by isocitrate dehydrogenase: B843_02805.
(S)-Malate <=> Oxaloacetate. (S)-Malate + Quinone <=> Oxaloacetate + Hydroquinone (R00361, EC 1.1.5.4). Catalysed by malate dehydrogenase (quinone): B843_08325.
(S)-Malate <=> Fumarate. (S)-Malate <=> Fumarate + H2O (R01082, EC 4.2.1.2). Catalysed by fumarate hydratase, class II: fumC (B843_05070).
D-Glucose 1-phosphate <=> alpha-D-Glucose 6-phosphate (R00959, EC 5.4.2.2). Catalysed by phosphoglucomutase: B843_10660.
alpha-D-Glucose 6-phosphate <=> beta-D-Glucose 6-phosphate (R02739, EC 5.1.3.15, 5.3.1.9). Catalysed by glucose-6-phosphate 1-epimerase: B843_12605; glucose-6-phosphate isomerase: pgi (B843_04405).
beta-D-Glucose 6-phosphate <=> D-Glucono-1,5-lactone 6-phosphate. beta-D-Glucose 6-phosphate + NADP+ <=> D-Glucono-1,5-lactone 6-phosphate + NADPH + H+ (R02736, EC 1.1.1.363, 1.1.1.49). Catalysed by glucose-6-phosphate 1-dehydrogenase: B843_07385.
D-Glucono-1,5-lactone 6-phosphate <=> 6-Phospho-D-gluconate. D-Glucono-1,5-lactone 6-phosphate + H2O <=> 6-Phospho-D-gluconate (R02035, EC 3.1.1.31). Catalysed by 6-phosphogluconolactonase: B843_07395.
6-Phospho-D-gluconate <=> D-Ribulose 5-phosphate. 6-Phospho-D-gluconate + NADP+ <=> D-Ribulose 5-phosphate + CO2 + NADPH + H+ (R01528, EC 1.1.1.44). Catalysed by 6-phosphogluconate dehydrogenase: B843_06870.
6-Phospho-D-gluconate <=> D-Ribulose 5-phosphate. 6-Phospho-D-gluconate + NAD+ <=> D-Ribulose 5-phosphate + CO2 + NADH + H+ (R10221, EC 1.1.1.343). Catalysed by 6-phosphogluconate dehydrogenase: B843_06870.
beta-D-Glucose 6-phosphate <=> D-Glucono-1,5-lactone 6-phosphate. beta-D-Glucose 6-phosphate + NAD+ <=> D-Glucono-1,5-lactone 6-phosphate + NADH + H+ (R10907, EC 1.1.1.363). Catalysed by glucose-6-phosphate 1-dehydrogenase: B843_07385.
alpha-D-Glucose 6-phosphate <=> beta-D-Fructose 6-phosphate (R02740, EC 5.3.1.9). Catalysed by glucose-6-phosphate isomerase: pgi.
alpha-D-Glucose 6-phosphate <=> D-Fructose 6-phosphate (R13199, EC 5.3.1.9). Catalysed by glucose-6-phosphate isomerase: pgi.
D-Glucose 1-phosphate <=> D-Glucose 6-phosphate (R08639, EC 5.4.2.2). Catalysed by phosphoglucomutase: B843_10660.
D-Glucose 6-phosphate <=> D-Glucose. ATP + D-Glucose <=> ADP + D-Glucose 6-phosphate (R00299, EC 2.7.1.2). Catalysed by glucokinase: B843_09075.
D-Gluconic acid <=> 6-Phospho-D-gluconate. ATP + D-Gluconic acid <=> ADP + 6-Phospho-D-gluconate (R01737, EC 2.7.1.12). Catalysed by gluconokinase: B843_06530.
D-Glucose 6-phosphate <=> D-Fructose 6-phosphate (R00771, EC 5.3.1.9). Catalysed by glucose-6-phosphate isomerase: pgi.
D-Glucose 6-phosphate <=> 1D-myo-Inositol 3-phosphate (R07324, EC 5.5.1.4). Catalysed by myo-inositol-1-phosphate synthase: B843_11630.
1D-myo-Inositol 3-phosphate <=> myo-Inositol. 1D-myo-Inositol 3-phosphate + H2O <=> myo-Inositol + Orthophosphate (R01187, EC 3.1.3.25). Catalysed by myo-inositol-1(or 4)-monophosphatase: B843_07900, B843_08725.
Starch <=> D-Glucose 1-phosphate. Starch + Orthophosphate <=> Amylose + D-Glucose 1-phosphate (R02111, EC 2.4.1.1). Catalysed by glycogen phosphorylase: B843_08670; 4-alpha-glucanotransferase: B843_09575; pullulanase: B843_02245.
L-Homoserine <=> O-Succinyl-L-homoserine. Succinyl-CoA + L-Homoserine <=> CoA + O-Succinyl-L-homoserine (R01777, EC 2.3.1.46). Catalysed by homoserine O-acetyltransferase/O-succinyltransferase: metX (B843_02795).
O-Succinyl-L-homoserine <=> Succinate + L-Cystathionine. O-Succinyl-L-homoserine + L-Cysteine <=> L-Cystathionine + Succinate (R03260, EC 2.5.1.48). Catalysed by cystathionine gamma-synthase: B843_10040.
Succinate <=> Fumarate. Quinone + Succinate <=> Hydroquinone + Fumarate (R02164, EC 1.3.5.1). Catalysed by succinate dehydrogenase flavoprotein subunit: sdhA (B843_01750); succinate dehydrogenase iron-sulfur subunit: B843_01755; succinate dehydrogenase cytochrome b subunit: B843_01745.
Succinate <=> Succinyl-CoA. Succinyl-CoA + Acetate <=> Acetyl-CoA + Succinate (R10343, EC 2.8.3.18). Catalysed by succinyl-CoA:acetate CoA-transferase: B843_10765.
L-Threonine <=> Glycine. L-Threonine <=> Glycine + Acetaldehyde (R00751, EC 4.1.2.48). Catalysed by threonine aldolase: B843_00365.
L-Threonine <=> 2-Oxobutanoate. L-Threonine <=> 2-Oxobutanoate + Ammonia (R00996, EC 4.3.1.19). Catalysed by threonine dehydratase: B843_08825.
Fe-coproporphyrin III <=> Coproporphyrin III. Fe-coproporphyrin III + 2 H+ <=> Coproporphyrin III + Fe2+ (R11329, EC 4.99.1.9). Catalysed by protoporphyrin/coproporphyrin ferrochelatase: hemH.
Aminofructose 6-phosphate <=> Iminoerythrose 4-phosphate. Aminofructose 6-phosphate + D-Ribose 5-phosphate <=> Iminoerythrose 4-phosphate + Sedoheptulose 7-phosphate (R06590, EC 2.2.1.1). Catalysed by transketolase: B843_07375.
AMP <=> ADP. ATP + AMP <=> 2 ADP (R00127, EC 2.7.4.3). Catalysed by adenylate kinase: adk (B843_02420).
IMP <=> 1-(5'-Phosphoribosyl)-5-formamido-4-imidazolecarboxamide. IMP + H2O <=> 1-(5'-Phosphoribosyl)-5-formamido-4-imidazolecarboxamide (R01127, EC 3.5.4.10). Catalysed by phosphoribosylaminoimidazolecarboxamide formyltransferase / IMP cyclohydrolase: purH (B843_04440).
IMP <=> Xanthosine 5'-phosphate. IMP + NAD+ + H2O <=> Xanthosine 5'-phosphate + NADH + H+ (R01130, EC 1.1.1.205). Catalysed by IMP dehydrogenase: B843_02630, B843_02635.
Xanthosine 5'-phosphate <=> Xanthine. Xanthosine 5'-phosphate + Diphosphate <=> Xanthine + 5-Phospho-alpha-D-ribose 1-diphosphate (R02142, EC 2.4.2.8). Catalysed by hypoxanthine phosphoribosyltransferase: B843_11230.
Xanthosine 5'-phosphate <=> Xanthosine. Xanthosine 5'-phosphate + H2O <=> Xanthosine + Orthophosphate (R02719, EC 3.1.3.5). Catalysed by 5'-nucleotidase: B843_00570.
Xanthosine <=> Xanthine. Xanthosine + H2O <=> Xanthine + D-Ribose (R02143, EC 3.2.2.1). Catalysed by purine nucleosidase: B843_05465.
Xanthosine <=> Xanthine. Xanthosine + Orthophosphate <=> Xanthine + alpha-D-Ribose 1-phosphate (R02297, EC 2.4.2.1). Catalysed by purine-nucleoside phosphorylase: B843_09665.
L-Asparagine <=> L-Aspartate. L-Asparagine + H2O <=> L-Aspartate + Ammonia (R00485, EC 3.5.1.1). Catalysed by L-asparaginase: B843_08885.
Sulfate <=> Adenylyl sulfate. ATP + Sulfate <=> Diphosphate + Adenylyl sulfate (R00529, EC 2.7.7.4). Catalysed by sulfate adenylyltransferase subunit 1: B843_11820; sulfate adenylyltransferase subunit 2: B843_11825.
L-Asparagine <=> L-Aspartate. ATP + L-Aspartate + L-Glutamine + H2O <=> AMP + Diphosphate + L-Asparagine + L-Glutamate (R00578, EC 6.3.5.4). Catalysed by asparagine synthase (glutamine-hydrolysing): B843_09120.
(S)-Lactate <=> Pyruvate. (S)-Lactate + NAD+ <=> Pyruvate + NADH + H+ (R00703, EC 1.1.1.27). Catalysed by L-lactate dehydrogenase: ldh (B843_12310).
Ethanol <=> Acetaldehyde. Ethanol + NADP+ <=> Acetaldehyde + NADPH + H+ (R00746, EC 1.1.1.2). Catalysed by alcohol dehydrogenase (NADP+): B843_06005, B843_11725.
Ethanol <=> Acetaldehyde. Ethanol + NAD+ <=> Acetaldehyde + NADH + H+ (R00754, EC 1.1.1.1). Catalysed by alcohol dehydrogenase, propanol-preferring: B843_11715.
5-Phosphoribosylamine <=> 5-Phospho-alpha-D-ribose 1-diphosphate. 5-Phosphoribosylamine + Diphosphate + L-Glutamate <=> L-Glutamine + 5-Phospho-alpha-D-ribose 1-diphosphate + H2O (R01072, EC 2.4.2.14). Catalysed by amidophosphoribosyltransferase: B843_10850.
L-Leucine <=> 4-Methyl-2-oxopentanoate. L-Leucine + 2-Oxoglutarate <=> 4-Methyl-2-oxopentanoate + L-Glutamate (R01090, EC 2.6.1.42). Catalysed by branched-chain amino acid aminotransferase: B843_09155.
Butanoyl-CoA <=> Crotonoyl-CoA. Butanoyl-CoA + FAD <=> FADH2 + Crotonoyl-CoA (R01175, EC 1.3.3.6). Catalysed by acyl-CoA oxidase: B843_03870.
alpha-D-Glucose <=> beta-D-Glucose (R01602, EC 5.1.3.3). Catalysed by aldose 1-epimerase: B843_05570.
beta-D-Glucose <=> beta-D-Glucose 6-phosphate. ATP + beta-D-Glucose <=> ADP + beta-D-Glucose 6-phosphate (R01600, EC 2.7.1.2). Catalysed by glucokinase: B843_09075.
beta-D-Glucose <=> beta-D-Glucose 6-phosphate. Polyphosphate + beta-D-Glucose <=> Polyphosphate + beta-D-Glucose 6-phosphate (R02187, EC 2.7.1.63). Catalysed by polyphosphate glucokinase: B843_07905.
Apo-[acyl-carrier protein] <=> Acyl-carrier protein. CoA + Apo-[acyl-carrier protein] <=> Adenosine 3',5'-bisphosphate + Acyl-carrier protein (R01625, EC 2.7.8.7). Catalysed by holo-[acyl-carrier protein] synthase: acpS (B843_10430).
alpha-D-Glucose <=> alpha-D-Glucose 6-phosphate. ATP + alpha-D-Glucose <=> ADP + alpha-D-Glucose 6-phosphate (R01786, EC 2.7.1.2). Catalysed by glucokinase: B843_09075.
alpha-D-Glucose <=> alpha-D-Glucose 6-phosphate. Polyphosphate + alpha-D-Glucose <=> Polyphosphate + alpha-D-Glucose 6-phosphate (R02189, EC 2.7.1.63). Catalysed by polyphosphate glucokinase: B843_07905.
N-Acetylornithine <=> N-Acetyl-L-glutamate 5-semialdehyde. N-Acetylornithine + 2-Oxoglutarate <=> N-Acetyl-L-glutamate 5-semialdehyde + L-Glutamate (R02283, EC 2.6.1.11). Catalysed by acetylornithine/N-succinyldiaminopimelate aminotransferase: argD (B843_06595).
(S)-3-Hydroxybutanoyl-CoA <=> Crotonoyl-CoA. (S)-3-Hydroxybutanoyl-CoA <=> Crotonoyl-CoA + H2O (R03026, EC 4.2.1.150, 4.2.1.17). Catalysed by enoyl-CoA hydratase: B843_04785; short-chain-enoyl-CoA hydratase: B843_10450.
(S)-2-Methylbutanoyl-CoA <=> 2-Methylbut-2-enoyl-CoA. (S)-2-Methylbutanoyl-CoA + Acceptor <=> 2-Methylbut-2-enoyl-CoA + Reduced acceptor (R03172, EC 1.3.8.5). Catalysed by short-chain 2-methylacyl-CoA dehydrogenase: B843_04475.
5-Phosphoribosylamine <=> 5'-Phosphoribosylglycinamide. ATP + 5-Phosphoribosylamine + Glycine <=> ADP + Orthophosphate + 5'-Phosphoribosylglycinamide (R04144, EC 6.3.4.13). Catalysed by phosphoribosylamine---glycine ligase: B843_10975.
5'-Phosphoribosylglycinamide <=> 5'-Phosphoribosyl-N-formylglycinamide. 10-Formyltetrahydrofolate + 5'-Phosphoribosylglycinamide <=> Tetrahydrofolate + 5'-Phosphoribosyl-N-formylglycinamide (R04325, EC 2.1.2.2). Catalysed by phosphoribosylglycinamide formyltransferase 1: purN (B843_04435).
5'-Phosphoribosyl-N-formylglycinamide <=> 2-(Formamido)-N1-(5'-phosphoribosyl)acetamidine. ATP + 5'-Phosphoribosyl-N-formylglycinamide + L-Glutamine + H2O <=> ADP + Orthophosphate + 2-(Formamido)-N1-(5'-phosphoribosyl)acetamidine + L-Glutamate (R04463, EC 6.3.5.3). Catalysed by phosphoribosylformylglycinamidine synthase: B843_00105.
2-(Formamido)-N1-(5'-phosphoribosyl)acetamidine <=> Aminoimidazole ribotide. ATP + 2-(Formamido)-N1-(5'-phosphoribosyl)acetamidine <=> ADP + Orthophosphate + Aminoimidazole ribotide (R04208, EC 6.3.3.1). Catalysed by phosphoribosylformylglycinamidine cyclo-ligase: B843_10845.
Aminoimidazole ribotide <=> 5-Carboxyamino-1-(5-phospho-D-ribosyl)imidazole. ATP + Aminoimidazole ribotide + HCO3- <=> ADP + Orthophosphate + 5-Carboxyamino-1-(5-phospho-D-ribosyl)imidazole (R07404, EC 6.3.4.18). Catalysed by 5-(carboxyamino)imidazole ribonucleotide synthase: B843_02960.
5-Carboxyamino-1-(5-phospho-D-ribosyl)imidazole <=> 1-(5-Phospho-D-ribosyl)-5-amino-4-imidazolecarboxylate (R07405, EC 5.4.99.18). Catalysed by 5-(carboxyamino)imidazole ribonucleotide mutase: B843_02965.
1-(5-Phospho-D-ribosyl)-5-amino-4-imidazolecarboxylate <=> 1-(5'-Phosphoribosyl)-5-amino-4-(N-succinocarboxamide)-imidazole. ATP + 1-(5-Phospho-D-ribosyl)-5-amino-4-imidazolecarboxylate + L-Aspartate <=> ADP + Orthophosphate + 1-(5'-Phosphoribosyl)-5-amino-4-(N-succinocarboxamide)-imidazole (R04591, EC 6.3.2.6). Catalysed by phosphoribosylaminoimidazole-succinocarboxamide synthase: B843_10950.
1-(5'-Phosphoribosyl)-5-amino-4-(N-succinocarboxamide)-imidazole <=> 1-(5'-Phosphoribosyl)-5-amino-4-imidazolecarboxamide. 1-(5'-Phosphoribosyl)-5-amino-4-(N-succinocarboxamide)-imidazole <=> Fumarate + 1-(5'-Phosphoribosyl)-5-amino-4-imidazolecarboxamide (R04559, EC 4.3.2.2). Catalysed by adenylosuccinate lyase: B843_10955.
1-(5'-Phosphoribosyl)-5-amino-4-imidazolecarboxamide <=> 1-(5'-Phosphoribosyl)-5-formamido-4-imidazolecarboxamide. 10-Formyltetrahydrofolate + 1-(5'-Phosphoribosyl)-5-amino-4-imidazolecarboxamide <=> Tetrahydrofolate + 1-(5'-Phosphoribosyl)-5-formamido-4-imidazolecarboxamide (R04560, EC 2.1.2.3). Catalysed by phosphoribosylaminoimidazolecarboxamide formyltransferase / IMP cyclohydrolase: purH.
5'-Phosphoribosylglycinamide <=> 5'-Phosphoribosyl-N-formylglycinamide. Formate + ATP + 5'-Phosphoribosylglycinamide <=> ADP + Orthophosphate + 5'-Phosphoribosyl-N-formylglycinamide (R06974, EC 6.3.1.21). Catalysed by phosphoribosylglycinamide formyltransferase 2: purT (B843_11490).
(2S,3S)-3-Hydroxy-2-methylbutanoyl-CoA <=> 2-Methylbut-2-enoyl-CoA. (2S,3S)-3-Hydroxy-2-methylbutanoyl-CoA <=> 2-Methylbut-2-enoyl-CoA + H2O (R04204, EC 4.2.1.17). Catalysed by enoyl-CoA hydratase: B843_04785.
2-Octaprenyl-6-methoxy-1,4-benzoquinone <=> 2-Octaprenyl-3-methyl-6-methoxy-1,4-benzoquinone. 2-Octaprenyl-6-methoxy-1,4-benzoquinone + S-Adenosyl-L-methionine <=> 2-Octaprenyl-3-methyl-6-methoxy-1,4-benzoquinone + S-Adenosyl-L-homocysteine (R04990). Catalysed by demethylmenaquinone methyltransferase / 2-methoxy-6-polyprenyl-1,4-benzoquinol methylase: ubiE.
Very-long-chain acyl-CoA <=> Very-long-chain alpha-carboxyacyl-CoA. ATP + Very-long-chain acyl-CoA + HCO3- <=> ADP + Orthophosphate + Very-long-chain alpha-carboxyacyl-CoA (R13256, EC 6.4.1.-). Catalysed by acetyl-CoA/propionyl-CoA/long-chain acyl-CoA carboxylase, biotin carboxylase, biotin carboxyl carrier protein: B843_02895; long-chain acyl-CoA carboxylase carboxyl transferase subunit: B843_12035; propionyl-CoA/long-chain acyl-CoA carboxylase carboxyl transferase subunit: B843_02940, B843_02945; acyl-CoA carboxylase epsilon subunit: B843_02935.
Meromycolic acid <=> Meromycoloyl-[acp Pks13]. ATP + Meromycolic acid + Acyl-carrier protein <=> AMP + Diphosphate + Meromycoloyl-[acp Pks13] (R13274, EC 6.2.1.-). Catalysed by fatty acyl-AMP ligase FadD32: B843_12065.
Trehalose mycolic-beta-ketoester <=> Trehalose monomycolate. Trehalose monomycolate + NADP+ <=> Trehalose mycolic-beta-ketoester + NADPH + H+ (R13276). Catalysed by mycolic acid reductase: B843_10230.
Trehalose monomycolate <=> Trehalose dimycolate + alpha,alpha-Trehalose. 2 Trehalose monomycolate <=> alpha,alpha-Trehalose + Trehalose dimycolate (R13277, EC 2.3.1.122). Catalysed by diacylglycerol O-acyltransferase / trehalose O-mycolyltransferase / mycolyltransferase Ag85: B843_07160, B843_10900, B843_10905.
Links Sinigrin and Sinigrin-6-phosphate. Sinigrin + Protein N(pi)-phospho-L-histidine <=> Sinigrin-6-phosphate + Protein histidine (R13791, EC 2.7.1.-). Catalysed by beta-glucoside PTS system EIICBA component: B843_01310, B843_06425.
UDP-glucose <=> D-Glucose 1-phosphate. UTP + D-Glucose 1-phosphate <=> Diphosphate + UDP-glucose (R00289, EC 2.7.7.9). Catalysed by UTP--glucose-1-phosphate uridylyltransferase: B843_04595.
D-Fructose <=> D-Fructose 6-phosphate. ATP + D-Fructose <=> ADP + D-Fructose 6-phosphate (R00760, EC 2.7.1.4). Catalysed by fructokinase: B843_11160.
Sucrose <=> D-Fructose. Sucrose + H2O <=> D-Fructose + D-Glucose (R00801, EC 3.2.1.20, 3.2.1.26). Catalysed by alpha-glucosidase: B843_02250; beta-fructofuranosidase: B843_02280, B843_05355.
UDP-glucose <=> alpha,alpha'-Trehalose 6-phosphate. UDP-glucose + alpha-D-Glucose 6-phosphate <=> UDP + alpha,alpha'-Trehalose 6-phosphate (R02737, EC 2.4.1.15). Catalysed by trehalose 6-phosphate synthase: B843_11045.
alpha,alpha'-Trehalose 6-phosphate <=> alpha,alpha-Trehalose. alpha,alpha'-Trehalose 6-phosphate + H2O <=> alpha,alpha-Trehalose + Orthophosphate (R02778, EC 3.1.3.12). Catalysed by trehalose 6-phosphate phosphatase: B843_11055.
Prephytoene diphosphate <=> all-trans-Phytoene + Diphosphate (R07270, EC 2.5.1.32). Catalysed by 15-cis-phytoene synthase: B843_11940.
Enzyme N6-(dihydrolipoyl)lysine + NAD+ <=> Enzyme N6-(lipoyl)lysine + NADH + H+ (R07618, EC 1.8.1.4). Catalysed by dihydrolipoyl dehydrogenase: B843_01730.
Sinigrin-6-phosphate + H2O <=> Allyl isothiocyanate + Sulfate + D-Glucose 6-phosphate (R13792, EC 3.2.1.86). Catalysed by 6-phospho-beta-glucosidase: B843_01315.

## Other genes on the map
B843_12040: Phthiocerol synthesis polyketide synthase type I PpsA [K12437]

This pathway is Biosynthesis of secondary metabolites - Corynebacterium vitaeruminis.
KEGG pathway cvt01110

## Modules complete in this genome
Valine/isoleucine biosynthesis, pyruvate => valine / 2-oxobutanoate => isoleucine (M00019)
Cysteine biosynthesis, serine => cysteine (M00021)
Shikimate pathway, phosphoenolpyruvate + erythrose-4P => chorismate (M00022)
Tryptophan biosynthesis, chorismate => tryptophan (M00023)
C10-C20 isoprenoid biosynthesis, bacteria (M00364)
C10-C20 isoprenoid biosynthesis, archaea (M00365)
Histidine biosynthesis, PRPP => histidine (M00026)
Glyoxylate cycle (M00012)
Pantothenate biosynthesis, valine/L-aspartate => pantothenate (M00119)
Threonine biosynthesis, aspartate => homoserine => threonine (M00018)
C5 isoprenoid biosynthesis, non-mevalonate pathway (M00096)
Leucine biosynthesis, 2-oxoisovalerate => 2-oxoisocaproate (M00432)
dTDP-L-Rha biosynthesis, Glc-1P => dTDP-L-Rha (M00793)

## Related pathways
Glycolysis / Gluconeogenesis; Citrate cycle (TCA cycle); Pentose phosphate pathway; Ascorbate and aldarate metabolism; Ubiquinone and other terpenoid-quinone biosynthesis; Arginine biosynthesis; Purine metabolism; Alanine, aspartate and glutamate metabolism; Glycine, serine and threonine metabolism; Monobactam biosynthesis; Cysteine and methionine metabolism; Valine, leucine and isoleucine degradation; Valine, leucine and isoleucine biosynthesis; Lysine biosynthesis; Carbapenem biosynthesis; Histidine metabolism; Tryptophan metabolism; Phenylalanine, tyrosine and tryptophan biosynthesis; Novobiocin biosynthesis; Cyanoamino acid metabolism; Starch and sucrose metabolism; Streptomycin biosynthesis; Polyketide sugar unit biosynthesis; Acarbose and validamycin biosynthesis; Glycerophospholipid metabolism; alpha-Linolenic acid metabolism; Glyoxylate and dicarboxylate metabolism; Butanoate metabolism; Riboflavin metabolism; Pantothenate and CoA biosynthesis; Porphyrin metabolism; Terpenoid backbone biosynthesis; Carotenoid biosynthesis; Biosynthesis of various antibiotics
